Cardiolipin Biosynthesis CL(15:0/i-22:0/i-22:0/i-22:0) (SMP0205649)

Organism: Homo sapiens
Category: Metabolic

Description
Cardiolipin (CL) is an important component of the inner mitochondrial membrane where it constitutes about 20% of the total lipid composition. It is essential for the optimal function of numerous enzymes that are involved in mitochondrial energy metabolism (Wikipedia). Cardiolipin biosynthesis occurs mainly in the mitochondria, but there also exists an alternative synthesis route for CDP-diacylglycerol that takes place in the endoplasmic reticulum. This second route may supplement this pathway. All membrane-localized enzymes are coloured dark green in the image. First, dihydroxyacetone phosphate (or glycerone phosphate) from glycolysis is used by the cytosolic enzyme glycerol-3-phosphate dehydrogenase [NAD(+)] to synthesize sn-glycerol 3-phosphate. Second, the mitochondrial outer membrane enzyme glycerol-3-phosphate acyltransferase esterifies an acyl-group to the sn-1 position of sn-glycerol 3-phosphate to form 1-acyl-sn-glycerol 3-phosphate (lysophosphatidic acid or LPA). Third, the enzyme 1-acyl-sn-glycerol-3-phosphate acyltransferase converts LPA into phosphatidic acid (PA or 1,2-diacyl-sn-glycerol 3-phosphate) by esterifying an acyl-group to the sn-2 position of the glycerol backbone. PA is then transferred to the inner mitochondrial membrane to continue cardiolipin synthesis. Fourth, magnesium-dependent phosphatidate cytidylyltransferase catalyzes the conversion of PA into CDP-diacylglycerol. Fifth, CDP-diacylglycerol--glycerol-3-phosphate 3-phosphatidyltransferase synthesizes phosphatidylglycerophosphate (PGP). Sixth, phosphatidylglycerophosphatase and protein-tyrosine phosphatase dephosphorylates PGP to form phosphatidylglycerol (PG). Last, cardiolipin synthase catalyzes the synthesis of cardiolipin by transferring a phosphatidyl group from a second CDP-diacylglycerol to PG. It requires a divalent metal cation cofactor.

Reactions among these elements
1. Dihydroxyacetone phosphate + NADH => Glycerol 3-phosphate + NAD; catalyst: Glycerol-3-phosphate dehydrogenase [NAD(+)], cytoplasmic (GPD1)
2. Pentadecanoyl-CoA + Glycerol 3-phosphate => Coenzyme A + LysoPA(15:0/0:0); catalyst: Glycerol-3-phosphate acyltransferase (GPAM), glycerol-3-phosphate acyltransferase

Proteins
Glycerol-3-phosphate dehydrogenase [NAD(+)], cytoplasmic (GPD1, P21695); 1-Acyl-sn-glycerol-3-phosphate acyltransferase epsilon (AGPAT5, Q9NUQ2); Phosphatidate cytidylyltransferase 2 (CDS2, O95674); CDP-diacylglycerol--glycerol-3-phosphate 3-phosphatidyltransferase, mitochondrial (PGS1, Q32NB8); Phosphatidylglycerophosphatase and protein-tyrosine phosphatase 1 (PTPMT1, Q8WUK0); Cardiolipin synthase (CRLS1, Q9UJA2); Glycerol-3-phosphate acyltransferase

Genes in the diagram
GPAM

Metabolites
CDP-DG(i-22:0/i-22:0); Coenzyme A; Cytidine monophosphate; Cytidine triphosphate; Dihydroxyacetone phosphate; Glycerol 3-phosphate; Hydrogen Ion; Isodocosanoyl-CoA; LysoPA(15:0/0:0); NAD; NADH; Pentadecanoyl-CoA; PG(16:0/16:0); Phosphate; Pyrophosphate; Water

References
PMID 16678169, PMID 21173190, PMID 22409430, PMID 18238778, PMID 16460752, PMID 24549054, PMID 7772607, PMID 14702039, PMID 17974005